One subsystem of 43770.575 (emmamglass/Bacterial_Pathogens_GENRE_Database), a genome-scale metabolic model of Corynebacterium striatum: 19 reactions and 29 genes.
The model file names no subsystems; reactions are grouped by the subsystem or pathway that their identifiers have in BiGG, VMH, KEGG or MetaCyc, so a group may be only a fragment of its pathway.
Identifiers like cstr:CBE89_06430 are KEGG genes, often of other species, which seem to stand in for this genome's matching genes.

1. L-Threonine:tRNA(Thr) ligase (AMP-forming), EC 6.1.1.3
   L-Threonine + tRNA(Thr) + ATP <-> L-Threonyl-tRNA(Thr) + PPi + AMP + 2 H+  (cytosol)
   Genes: cstr:CBE89_06430

2. Glycine:tRNA(Gly) ligase (AMP-forming), EC 6.1.1.14
   tRNA(Gly) + ATP + Glycine <-> Glycyl-tRNA(Gly) + PPi + AMP + H+  (cytosol)
   Genes: cstr:CBE89_04395

3. L-Lysine:tRNALys ligase (AMP-forming), EC 6.1.1.6
   tRNA(Lys) + ATP + L-Lysine <-> L-Lysyl-tRNA + PPi + AMP  (cytosol)
   Genes: abai:IMCC26256_111905 or cstr:CBE89_02780 or sng:SNE_A16900

4. L-Tryptophan -tRNA(Trp) ligase (AMP-forming), EC 6.1.1.2
   tRNA(Trp) + ATP + L-Tryptophan <-> L-Tryptophanyl-tRNA(Trp) + PPi + AMP + H+  (cytosol)
   Genes: mtuh:I917_23420 or cstr:CBE89_10935

5. L-Serine:tRNA(Ser) ligase (AMP-forming), EC 6.1.1.11
   tRNA(Ser) + ATP + L-Serine <-> L-Seryl-tRNA(Ser) + PPi + AMP + 2 H+  (cytosol)
   Genes: cstr:CBE89_02030

6. L-Tyrosine:tRNA(Tyr) ligase (AMP-forming), EC 6.1.1.1
   tRNA(Tyr) + ATP + L-Tyrosine <-> L-Tyrosyl-tRNA(Tyr) + PPi + AMP + H+  (cytosol)
   Genes: cstr:CBE89_06875 or mbc:MYB_02065 or ppul:RO07_12760

7. Isoleucyl-tRNA synthetase, EC 6.1.1.5
   L-Isoleucine + tRNA(Ile) + ATP <-> L-Isoleucyl-tRNA(Ile) + PPi + AMP + H+  (cytosol)
   Genes: gxl:H845_2502 or cstr:CBE89_05145

8. Aspartyl-tRNA synthetase, EC 6.1.1.12, 6.1.1.23
   tRNA(Asp) + ATP + L-Aspartate <-> L-Aspartyl-tRNA(Asp) + PPi + AMP + H+  (cytosol)
   Genes: cstr:CBE89_06620

9. L-Cysteine:tRNA(Cys) ligase (AMP-forming), EC 6.1.1.16
   tRNA(Cys) + ATP + L-Cysteine <-> L-Cysteinyl-tRNA(Cys) + PPi + AMP + H+  (cytosol)
   Genes: cstr:CBE89_03790 or tbh:Tbon_13285

10. Arginyl-tRNA synthetase, EC 6.1.1.19
   tRNA(Arg) + ATP + L-Arginine <-> L-Arginyl-tRNA + PPi + AMP + H+  (cytosol)
   Genes: cstr:CBE89_08320

11. L-Leucine:tRNA(Leu) ligase (AMP-forming), EC 6.1.1.4
   L-Leucine + tRNA(Leu) + ATP <-> L-Leucyl-tRNA + PPi + AMP + H+  (cytosol)
   Genes: cstr:CBE89_01535

12. L-Phenylalanine:tRNA(Ala) ligase (AMP-forming), EC 6.1.1.20
   tRNA(Phe) + ATP + L-Phenylalanine <-> L-Phenylalanyl-tRNA(Phe) + PPi + AMP + H+  (cytosol)
   Genes: csp:WM42_2628 or cstr:CBE89_06815

13. L-Proline:tRNA(Pro) ligase (AMP-forming), EC 6.1.1.15
   tRNA(Pro) + ATP + L-Proline <-> L-Prolyl-tRNA(Pro) + PPi + AMP + 2 H+  (cytosol)
   Genes: cstr:CBE89_05730 or arh:AHiyo8_14170

14. L-Valine:tRNAVal ligase (AMP-forming), EC 6.1.1.9
   tRNA(Val) + ATP + L-Valine <-> L-Valyl-tRNA(Val) + PPi + AMP + H+  (cytosol)
   Genes: csp:WM42_2064

15. Histidyl-tRNA synthetase, EC 6.1.1.21
   tRNA(His) + ATP + L-Histidine <-> L-Histidyl-tRNA(His) + PPi + AMP + H+  (cytosol)
   Genes: cstr:CBE89_06555

16. L-Methionine:tRNAMet ligase (AMP-forming), EC 6.1.1.10
   tRNA(Met) + ATP + L-Methionine <-> PPi + AMP + H+ + L-Methionyl-tRNA  (cytosol)
   Genes: cstr:CBE89_09300

17. Alanine---Trna Ligase, EC 6.1.1.7
   tRNA(Ala) + ATP + L-Alanine <-> L-Alanyl-tRNA + PPi + AMP + H+  (cytosol)
   Genes: cstr:CBE89_06635

18. Glu-Trna(Gln):L-Glutamine Amido-Ligase(Adp-Forming), EC 6.3.5.7
   L-Glutamine + Glu-tRNA(Gln) + H2O + ATP <-> Gln-tRNA(Gln) + ADP + Phosphate + L-Glutamate + H+  (cytosol)
   Genes: cstr:CBE89_07980 or cstr:CBE89_07975 or cstr:CBE89_07945

19. Asp-tRNA(Asn):L-glutamine amido-ligase (ADP-forming), EC 6.3.5.6
   Asn-tRNA(Asn) + ADP + Phosphate + L-Glutamate + 2 H+ <-> Asp-tRNA(Asn) + H2O + ATP + L-Glutamine  (cytosol)
   Genes: cstr:CBE89_07980 or cstr:CBE89_07975 or cstr:CBE89_07945

Genes: cstr:CBE89_06430, cstr:CBE89_04395, cstr:CBE89_07980, cstr:CBE89_07975, cstr:CBE89_07945, abai:IMCC26256_111905, cstr:CBE89_02780, sng:SNE_A16900, mtuh:I917_23420, cstr:CBE89_10935, cstr:CBE89_02030, cstr:CBE89_06875, mbc:MYB_02065, ppul:RO07_12760, gxl:H845_2502, cstr:CBE89_05145, cstr:CBE89_06620, cstr:CBE89_03790, tbh:Tbon_13285, cstr:CBE89_08320, cstr:CBE89_01535, csp:WM42_2628, cstr:CBE89_06815, cstr:CBE89_05730, arh:AHiyo8_14170, csp:WM42_2064, cstr:CBE89_06555, cstr:CBE89_09300, cstr:CBE89_06635

Subsystem: Aminoacyl-tRNA biosynthesis